AGORA2 Escherichia coli KTE63: Peptide metabolism
Organism: Escherichia coli KTE63
18 reactions and 10 genes.

1. Hydrolysis of L-alanyl-L-aspartate (ALAASP1c), EC 3.4.11.23
   L-alanyl-L-aspartate + H2O <=> L-alanine + L-aspartate  (cytosol)
   Genes: (A1SY_RS18925 or WP_001018194.1) or A1SY_RS20620 or A1SY_RS07695 or A1SY_RS15160 or A1SY_RS18225 or A1SY_RS15875 or (WP_000133524.1 or A1SY_RS07110) or (A1SY_RS15875 or A1SY_RS20130)

2. Hydrolysis of L-alanyl-L-glutamine (ALAGLN1c), EC 3.4.11.23
   L-alanyl-L-glutamine + H2O <=> L-alanine + L-glutamine  (cytosol)
   Genes: (WP_001018194.1 or A1SY_RS18925) or A1SY_RS20620 or A1SY_RS07695 or A1SY_RS15160 or A1SY_RS18225 or A1SY_RS15875 or (WP_000133524.1 or A1SY_RS07110) or (A1SY_RS15875 or A1SY_RS20130)

3. Hydrolysis of L-alanyl-L-glutamate (ALAGLU1c), EC 3.4.11.23
   L-alanyl-L-glutamate + H2O <=> L-alanine + L-glutamate  (cytosol)
   Genes: (A1SY_RS18925 or WP_001018194.1) or A1SY_RS20620 or A1SY_RS07695 or A1SY_RS15160 or A1SY_RS18225 or A1SY_RS15875 or (WP_000133524.1 or A1SY_RS07110) or (A1SY_RS15875 or A1SY_RS20130)

4. Hydrolysis of L-alanylglycine (ALAGLY1c), EC 3.4.11.23
   L-alanylglycine + H2O <=> L-alanine + Glycine  (cytosol)
   Genes: (A1SY_RS18925 or WP_001018194.1) or A1SY_RS20620 or A1SY_RS07695 or A1SY_RS15160 or A1SY_RS18225 or A1SY_RS15875 or (WP_000133524.1 or A1SY_RS07110) or (A1SY_RS15875 or A1SY_RS20130)

5. Hydrolysis of L-alanyl-L-histidine (ALAHIS1c), EC 3.4.11.23
   L-alanyl-L-histidine + H2O <=> L-alanine + L-histidine  (cytosol)
   Genes: (WP_001018194.1 or A1SY_RS18925) or A1SY_RS20620 or A1SY_RS07695 or A1SY_RS15160 or A1SY_RS18225 or A1SY_RS15875 or (A1SY_RS07110 or WP_000133524.1) or (A1SY_RS15875 or A1SY_RS20130)

6. Hydrolysis of L-alanyl-L-leucine (ALALEU1c), EC 3.4.11.23
   L-alanyl-L-leucine + H2O <=> L-alanine + L-leucine  (cytosol)
   Genes: (A1SY_RS18925 or WP_001018194.1) or A1SY_RS20620 or A1SY_RS07695 or A1SY_RS15160 or A1SY_RS18225 or A1SY_RS15875 or (WP_000133524.1 or A1SY_RS07110) or (A1SY_RS20130 or A1SY_RS15875)

7. Hydrolysis of L-alanyl-L-threonine (ALATHR1c), EC 3.4.11.23
   L-alanyl-L-threonine + H2O <=> L-alanine + L-threonine  (cytosol)
   Genes: (A1SY_RS18925 or WP_001018194.1) or A1SY_RS20620 or A1SY_RS07695 or A1SY_RS15160 or A1SY_RS18225 or A1SY_RS15875 or (A1SY_RS07110 or WP_000133524.1) or (A1SY_RS15875 or A1SY_RS20130)

8. Hydrolysis of L-methionyl-L-alanine (METALA1c), EC 3.4.11.23
   H2O + L-methionyl-L-alanine <=> L-alanine + L-methionine  (cytosol)
   Genes: (WP_001018194.1 or A1SY_RS18925) or A1SY_RS20620 or A1SY_RS07695 or A1SY_RS15160 or A1SY_RS18225 or A1SY_RS15875 or (A1SY_RS07110 or WP_000133524.1) or (A1SY_RS15875 or A1SY_RS20130)

9. Hydrolysis of Glycyl-L-methionine (GLYMET1c), EC 3.4.11.23
   Glycyl-L-methionine + H2O <=> Glycine + L-methionine  (cytosol)
   Genes: (WP_001018194.1 or A1SY_RS18925) or A1SY_RS20620 or A1SY_RS07695 or A1SY_RS15160 or A1SY_RS18225 or A1SY_RS15875 or (A1SY_RS07110 or WP_000133524.1) or (A1SY_RS15875 or A1SY_RS20130)

10. Hydrolysis of Glycyl-L-asparagine (GLYASN1c), EC 3.4.11.23
   Glycyl-L-asparagine + H2O <=> L-asparagine + Glycine  (cytosol)
   Genes: (WP_001018194.1 or A1SY_RS18925) or A1SY_RS20620 or A1SY_RS07695 or A1SY_RS15160 or A1SY_RS18225 or A1SY_RS15875 or (WP_000133524.1 or A1SY_RS07110) or (A1SY_RS15875 or A1SY_RS20130)

11. Hydrolysis of Glycyl-L-aspartate (GLYASP1c), EC 3.4.11.23
   Glycyl-L-aspartate + H2O <=> L-aspartate + Glycine  (cytosol)
   Genes: (WP_001018194.1 or A1SY_RS18925) or A1SY_RS20620 or A1SY_RS07695 or A1SY_RS15160 or A1SY_RS18225 or A1SY_RS15875 or (A1SY_RS07110 or WP_000133524.1) or (A1SY_RS20130 or A1SY_RS15875)

12. Hydrolysis of Glycyl-L-glutamine (GLYGLN1c), EC 3.4.11.23
   Glycyl-L-glutamine + H2O <=> L-glutamine + Glycine  (cytosol)
   Genes: (WP_001018194.1 or A1SY_RS18925) or A1SY_RS20620 or A1SY_RS07695 or A1SY_RS15160 or A1SY_RS18225 or A1SY_RS15875 or (A1SY_RS07110 or WP_000133524.1) or (A1SY_RS20130 or A1SY_RS15875)

13. Hydrolysis of Glycyl-L-glutamate (GLYGLU1c), EC 3.4.11.23
   Glycyl-L-glutamate + H2O <=> L-glutamate + Glycine  (cytosol)
   Genes: (A1SY_RS18925 or WP_001018194.1) or A1SY_RS20620 or A1SY_RS07695 or A1SY_RS15160 or A1SY_RS18225 or A1SY_RS15875 or (WP_000133524.1 or A1SY_RS07110) or (A1SY_RS15875 or A1SY_RS20130)

14. Hydrolysis of Glycylleucine (GLYLEUHYDROc), EC 3.4.11.2
   Glycylleucine + H2O <=> Glycine + L-leucine  (cytosol)
   Genes: (A1SY_RS18925 or WP_001018194.1) or A1SY_RS20620 or A1SY_RS07695 or A1SY_RS15160 or A1SY_RS18225 or A1SY_RS15875 or (WP_000133524.1 or A1SY_RS07110) or (A1SY_RS20130 or A1SY_RS15875)

15. Hydrolysis of Glycylphenylalanine (GLYPHEHYc), EC 3.4.11.2
   Glycylphenylalanine + H2O <=> Glycine + L-phenylalanine  (cytosol)
   Genes: (A1SY_RS18925 or WP_001018194.1) or A1SY_RS20620 or A1SY_RS07695 or A1SY_RS15160 or A1SY_RS18225 or A1SY_RS15875 or (A1SY_RS07110 or WP_000133524.1) or (A1SY_RS15875 or A1SY_RS20130)

16. Hydrolysis of Prolylglycine (GLYPROPRO1c), EC 3.4.13.18
   Glycylproline + H2O <=> Glycine + L-proline  (cytosol)
   Genes: (WP_001018194.1 or A1SY_RS18925) or A1SY_RS20620 or A1SY_RS07695 or A1SY_RS15160 or A1SY_RS18225 or A1SY_RS15875 or (WP_000133524.1 or A1SY_RS07110) or (A1SY_RS15875 or A1SY_RS20130)

17. Hydrolysis of Glycyl-L-tyrosine (GLYTYR1c), EC 3.4.11.23
   Glycyl-L-tyrosine + H2O <=> Glycine + L-tyrosine  (cytosol)
   Genes: (A1SY_RS18925 or WP_001018194.1) or A1SY_RS20620 or A1SY_RS07695 or A1SY_RS15160 or A1SY_RS18225 or A1SY_RS15875 or (WP_000133524.1 or A1SY_RS07110) or (A1SY_RS15875 or A1SY_RS20130)

18. Gly-Cys aminopeptidase (AMPTASEGC)
   Gly-Cys + H2O => L-cysteine + Glycine  (cytosol)
   Genes: (WP_001018194.1 or A1SY_RS18925) or A1SY_RS20620 or A1SY_RS07695 or A1SY_RS15160 or A1SY_RS18225 or A1SY_RS15875 or (A1SY_RS07110 or WP_000133524.1) or (A1SY_RS15875 or A1SY_RS20130)

Genes: A1SY_RS18925, WP_001018194.1, A1SY_RS20620, A1SY_RS07695, A1SY_RS15160, A1SY_RS18225, A1SY_RS15875, WP_000133524.1, A1SY_RS07110, A1SY_RS20130